# Cationic antimicrobial peptide (CAMP) resistance - Acinetobacter baumannii AB5075-UW
KEGG pathway aban01503
Organism: Acinetobacter baumannii AB5075-UW (Prokaryotes > Bacteria > other Gammaproteobacteria > Acinetobacter)
Projected from a reference pathway through KEGG orthologs, so not all of it need apply to this organism.
Class: Human Diseases > Drug resistance: antimicrobial

Interactions and regulation (reference wiring, genes placed by orthology)
* Key: -> activation, -| inhibition, => induced expression, =| repressed expression, --- binding, -+- dissociation, ..> indirect effect, -/- lost interaction, ... state change.
* nolF/adeI --- nolG/adeJ/ABUW_0922 [acrB]
* the complex of nolF/adeI + nolG/adeJ/ABUW_0922 [acrB] --- tolC/ABUW_0968 [tolC]
* lpxA -> KDO2-lipid A

Genes
* pmrC (ABUW_0827): (GenBank) lipid A phosphoethanolamine transferase [K03760; EC 2.7.8.43]
* degP (ABUW_1027): (GenBank) peptidase S1C, Do [K04771; EC 3.4.21.107]
* dsbA (ABUW_3846): (GenBank) thiol:disulfide interchange protein DsbA [K03673; EC 1.8.4.15]
* ppiA (ABUW_3872): (GenBank) peptidyl-prolyl cis-trans isomerase [K03767; EC 5.2.1.8]
* nolF (ABUW_0676): (GenBank) multidrug efflux protein [K03585]
* adeI (ABUW_0844): (GenBank) multidrug efflux protein AdeI [K03585]
* nolG (ABUW_0675): (GenBank) multidrug efflux protein [K18138]
* adeJ (ABUW_0843): (GenBank) multidrug efflux protein AdeJ [K18138]
* ABUW_0922: multidrug efflux protein [K18138]
* ABUW_0968: putative RND family drug transporter [K12340]
* tolC (ABUW_3620): (GenBank) type I secretion outer membrane protein [K12340]
* lpxA (ABUW_1745): (GenBank) acyl-(acyl-carrier-protein)--UDP-N-acetylglucosamine O-acyltransferase [K00677; EC 2.3.1.129]
